Generated by homology with MetaCyc database (JunGeng/Microbiota-D3): L-proline biosynthesis I
Organism: Eubacterium ventriosum ATCC 27560
3 reactions and 3 genes.

1. glutamate 5-kinase;gamma-glutamyl kinase (GLUTKIN-RXN), EC 2.7.2.11
   ATP + L-glutamate -> ADP + gamma-L-glutamyl 5-phosphate  (system)
   Genes: proB [WP_005358690.1]

2. glutamate-5-semialdehyde dehydrogenase;gamma-glutamyl phosphate reductase (GLUTSEMIALDEHYDROG-RXN), EC 1.2.1.41
   gamma-L-glutamyl 5-phosphate + NADPH + H+ -> L-glutamate-5-semialdehyde + NADP+ + phosphate  (system)
   Genes: NQ558_RS05875 [WP_005358688.1]

3. pyrroline-5-carboxylate reductase;PCA reductase (PYRROLINECARBREDUCT-RXN), EC 1.5.1.2
   (S)-1-pyrroline-5-carboxylate + NADH-P-OR-NOP + 2 H+ -> NAD(P)+ + L-proline  (system)
   Genes: proC [WP_040447050.1]

Genes: NQ558_RS05875, proB, proC